AGORA2 Bacillus cereus VD156: Urea cycle
Organism: Bacillus cereus VD156
10 reactions and 22 genes.

1. N-acetylglutamate synthase, EC 2.3.1.1
   Acetyl-CoA + L-glutamate -> N-acetyl-L-glutamate(2-) + CoA + H+  (cytosol)
   Genes: 1053239.3.1481_19_1.peg or 1053239.3.1481_19_1.peg

2. Acetylornithine deacetylase, reversible, EC 3.5.1.14, 3.5.1.16
   N(2)-acetyl-L-ornithine + H2O <-> Acetate + Ornithine  (cytosol)
   Genes: 1053239.3.1483_8.peg or 1053239.3.4784_14.peg

3. Glycine Amidinotransferase, Cytosolic, EC 2.1.4.1
   L-arginine + Glycine <-> guanidinoacetic acid + Ornithine  (cytosol)
   Genes: IK7_RS25725 or WP_000667661.1 or IK7_RS11860

4. ornithine carbamoyltransferase, EC 2.1.3.3
   Carbamoyl phosphate + Ornithine <-> L-citrulline + H+ + phosphate  (cytosol)
   Genes: 1053239.3.1484_21.peg or 1053239.3.4887_21.peg or 1053239.3.5946_21.peg

5. L Citrulline N5 carbamoyldihydrolase
   L-citrulline + H2O + 2 H+ -> CO2 + Ammonium + Ornithine  (cytosol)
   Genes: WP_000337605.1 or IK7_RS16580 or WP_000285237.1 or IK7_RS28095

6. Ornithine Decarboxylase, EC 4.1.1.17
   H+ + Ornithine -> CO2 + Putrescine  (cytosol)
   Genes: IK7_RS21400 or WP_000280643.1

7. Spermidine Synthase, EC 2.5.1.16
   S-Adenosylmethioninamine + Putrescine -> 5-Methylthioadenosine + H+ + Spermidine  (cytosol)
   Genes: WP_000424697.1 or IK7_RS01865 or WP_001123981.1 or IK7_RS01055

8. N-acetyl-g-glutamyl-phosphate reductase, EC 1.2.1.38
   2-acetamido-5-oxopentanoate + NADP+ + phosphate <-> N-acetyl-L-gamma-glutamyl phosphate(3-) + H+ + NADPH  (cytosol)
   Genes: 1053239.3.1482_5.peg

9. Arginase, EC 3.5.3.1
   L-arginine + H2O -> Ornithine + Urea  (cytosol)
   Genes: IK7_RS23130 or WP_000711575.1

10. L-Glutamate 5-Semialdehyde Dehydratase (Spontaneous)
   L-Glutamate 5-semialdehyde -> 1-Pyrroline-5-carboxylate + H2O + H+  (cytosol)

Genes: 1053239.3.1481_19_1.peg, 1053239.3.1483_8.peg, 1053239.3.4784_14.peg, 1053239.3.1482_5.peg, IK7_RS23130, WP_000711575.1, WP_000337605.1, IK7_RS16580, WP_000285237.1, IK7_RS28095, IK7_RS25725, WP_000667661.1, IK7_RS11860, 1053239.3.1484_21.peg, 1053239.3.4887_21.peg, 1053239.3.5946_21.peg, IK7_RS21400, WP_000280643.1, WP_000424697.1, IK7_RS01865, WP_001123981.1, IK7_RS01055